Caulobacter crescentus CB15 SEED model (ModelSEED/ProjectNotebooks): Reactions with no subsystem (part 1 of 3)
Organism: Caulobacter vibrioides CB15
492 reactions and 335 genes.

reaction | equation | compartment | EC | gene rule | PMID
EX_cpd00254_b | Mg <=> | extracellular | - | - | -
EX_cpd01914_b | L-Methionine S-oxide <=> | extracellular | - | - | -
EX_cpd03343_b | Phenylpropanoate <=> | extracellular | - | - | -
EX_cpd01080_b | ocdca <=> | extracellular | - | - | -
EX_cpd00073_b | Urea <=> | extracellular | - | - | -
EX_cpd00305_b | Thiamin <=> | extracellular | - | - | -
EX_cpd00067_b | H+ <=> | extracellular | - | - | -
EX_cpd00210_b | Taurine <=> | extracellular | - | - | -
EX_cpd00268_b | H2S2O3 <=> | extracellular | - | - | -
EX_cpd00034_b | Zn2+ <=> | extracellular | - | - | -
EX_cpd00149_b | Co2+ <=> | extracellular | - | - | -
EX_cpd00226_b | HYXN <=> | extracellular | - | - | -
EX_cpd00063_b | Ca2+ <=> | extracellular | - | - | -
EX_cpd00001_b | H2O <=> | extracellular | - | - | -
EX_cpd00007_b | O2 <=> | extracellular | - | - | -
EX_cpd00027_b | D-Glucose <=> | extracellular | - | - | -
EX_cpd00214_b | Palmitate <=> | extracellular | - | - | -
EX_cpd00058_b | Cu2+ <=> | extracellular | - | - | -
EX_cpd01012_b | Cd2+ <=> | extracellular | - | - | -
EX_cpd00106_b | Fumarate <=> | extracellular | - | - | -
EX_cpd00164_b | Glucuronate <=> | extracellular | - | - | -
EX_cpd11574_b | Molybdate <=> | extracellular | - | - | -
EX_cpd03847_b | Myristic acid <=> | extracellular | - | - | -
EX_cpd00011_b | CO2 <=> | extracellular | - | - | -
EX_cpd00060_b | L-Methionine <=> | extracellular | - | - | -
EX_cpd00531_b | Hg2+ <=> | extracellular | - | - | -
EX_cpd00635_b | Cbl <=> | extracellular | - | - | -
EX_cpd00048_b | Sulfate <=> | extracellular | - | - | -
EX_cpd00036_b | Succinate <=> | extracellular | - | - | -
EX_cpd00205_b | K+ <=> | extracellular | - | - | -
EX_cpd11576_b | L-methionine R-oxide <=> | extracellular | - | - | -
EX_cpd11416_b | Biomass <=> | extracellular | - | - | -
EX_cpd00280_b | D-Galacturonate <=> | extracellular | - | - | -
EX_cpd00264_b | Spermidine <=> | extracellular | - | - | -
EX_cpd00092_b | Uracil <=> | extracellular | - | - | -
EX_cpd00099_b | Cl- <=> | extracellular | - | - | -
EX_cpd00009_b | Phosphate <=> | extracellular | - | - | -
EX_cpd00075_b | Nitrite <=> | extracellular | - | - | -
EX_cpd00013_b | NH3 <=> | extracellular | - | - | -
EX_cpd10516_b | fe3 <=> | extracellular | - | - | -
EX_cpd00637_b | D-Methionine <=> | extracellular | - | - | -
EX_cpd00122_b | N-Acetyl-D-glucosamine <=> | extracellular | - | - | -
EX_cpd01092_b | (S)(+)-Allantoin_C4H6N4O3 <=> | extracellular | - | - | -
EX_cpd00307_b | Cytosine <=> | extracellular | - | - | -
EX_cpd00209_b | Nitrate <=> | extracellular | - | - | -
EX_cpd10515_b | Fe2+ <=> | extracellular | - | - | -
EX_cpd00118_b | Putrescine <=> | extracellular | - | - | -
EX_cpd04097_b | Pb <=> | extracellular | - | - | -
EX_cpd00030_b | Mn2+ <=> | extracellular | - | - | -
rxn10372: Lysophospholipase L2 (2-acylglycerophosphoethanolamine, n-C18:0) | H2O + 2-Acyl-sn-glycero-3-phosphoethanolamine (n-C18:0) <=> H+ + Glycerophosphoethanolamine + ocdca_C18H35O2 | cytosol | 3.1.1.5 | peg.2066 or peg.2236 | -
rxn08842: Lysophospholipase L2 (2-acylglycerophosphoethanolamine, n-C16:1) | H2O + 2-Acyl-sn-glycero-3-phosphoethanolamine hexadec-9-enoyl <=> H+ + Glycerophosphoethanolamine + hexadecenoate | cytosol | 3.1.1.5 | peg.2066 or peg.2236 | -
rxn08806: Lysophospholipase L1 (2-acylglycerophosphoethanolamine, n-C16:0) (periplasm) | H2O + 1-Acyl-sn-glycero-3-phosphoethanolamine hexadecanoyl <=> H+ + Palmitate + Glycerophosphoethanolamine | cytosol | 3.1.1.5 | peg.2066 or peg.2236 | -
rxn08841: Lysophospholipase L2 (2-acylglycerophosphoethanolamine, n-C16:0) | H2O + 2-Acyl-sn-glycero-3-phosphoethanolamine (n-C16:0) <=> H+ + Palmitate + Glycerophosphoethanolamine | cytosol | 3.1.1.5 | peg.2066 or peg.2236 | -
rxn10162: Hexadecanoate transport via proton symport | H+ [extracellular] + Palmitate [extracellular] <=> H+ [cytosol] + Palmitate [cytosol] | several | - | peg.2077 | -
rxn08799: Lysophospholipase L1 (2-acylglycerophosphotidate, n-C16:0) (periplasm) | H2O + 1-hexadecanoyl-sn-glycerol 3-phosphate <=> H+ + Glycerol-3-phosphate + Palmitate | cytosol | 3.1.1.5 | peg.2066 or peg.2236 | -
rxn08548: glycerol-3-phosphate acyltransferase (C14:1) | Glycerol-3-phosphate + Tetradecenoyl-ACP => ACP + 1-tetradec-7-enoyl-sn-glycerol 3-phosphate | cytosol | 2.3.1.15 | peg.1361 and peg.2429 | -
rxn05408: 2-methylpropionyl-CoA:[acyl-carrier-protein] transferase | Isobutyryl-CoA + ACP <=> CoA + isobutyryl-ACP | cytosol | 2.3.1.0 | peg.1664 | -
rxn05409: 2-methylpropionyl-ACP:malonyl-[acyl-carrier-protein] C-acyltransferase (decarboxylating) | H+ + Malonyl-acyl-carrierprotein- + isobutyryl-ACP => CO2 + ACP + 4-methyl-3-oxo-pentanoyl-ACP | cytosol | 2.3.1.0 | peg.1362 and peg.1668 | -
rxn05358: 2-methylbutanoyl-CoA:[acyl-carrier-protein] transferase | 2-Methylbutyryl-CoA + ACP <=> CoA + 2-methylbutyryl-ACP | cytosol | 2.3.1.0 | peg.1664 | -
rxn05359: 4-methyl-3-oxo-hexanoyl-ACP:malonyl-[acyl-carrier-protein] C-acyltransferase (decarboxylating) | H+ + Malonyl-acyl-carrierprotein- + 2-methylbutyryl-ACP => CO2 + ACP + 4-methyl-3-oxo-hexanoyl-ACP | cytosol | 2.3.1.0 | peg.1362 and peg.1668 | -
rxn05383: 3-methylbutanoyl-CoA:[acyl-carrier-protein] transferase | Isovaleryl-CoA + ACP <=> CoA + isovaleryl-ACP | cytosol | 2.3.1.0 | peg.1664 | -
rxn05384: 3-methylbutanoyl-ACP:malonyl-[acyl-carrier-protein] C-acyltransferase (decarboxylating) | H+ + Malonyl-acyl-carrierprotein- + isovaleryl-ACP => CO2 + ACP + 5-methyl-3-oxo-hexanoyl-ACP | cytosol | 2.3.1.0 | peg.1362 and peg.1668 | -
rxn05456: 14-methyl-pentadecanoyl-ACP:[acyl-carrier-protein] transferase | CoA + 14-methyl-pentadecanoyl-ACP <=> fa6coa + ACP | cytosol | 2.3.1.0 | peg.1664 | -
rxn10210: isohexadecanoyl-glycerol-3-phosphate O-acyltransferase | Glycerol-3-phosphate + fa6coa => CoA + 1-isohexadecanoyl-sn-glycerol 3-phosphate | cytosol | 2.3.1.15 | peg.1361 and peg.2429 | -
rxn05455: 12-methyl-tridecanoyl-ACP:[acyl-carrier-protein] transferase | CoA + 12-methyl-tridecanoyl-ACP <=> fa1coa + ACP | cytosol | 2.3.1.0 | peg.1664 | -
rxn10207: isotetradecanoyl-glycerol-3-phosphate O-acyltransferase | Glycerol-3-phosphate + fa1coa => CoA + 1-isotetradecanoyl-sn-glycerol 3-phosphate | cytosol | 2.3.1.15 | peg.1361 and peg.2429 | -
rxn05457: tetradecanoyl-ACP:[acyl-carrier-protein] transferase | CoA + Myristoyl-ACP <=> Myristoyl-CoA + ACP | cytosol | 2.3.1.1 | peg.1664 | -
rxn10203: myristoyl-glycerol-3-phosphate O-acyltransferase | Glycerol-3-phosphate + Myristoyl-CoA => CoA + 1-tetradecanoyl-sn-glycerol 3-phosphate | cytosol | 2.3.1.15 | peg.1361 and peg.2429 | -
rxn08797: Lysophospholipase L1 (2-acylglycerophosphotidate, n-C14:0) (periplasm) | H2O + 1-tetradecanoyl-sn-glycerol 3-phosphate <=> H+ + Glycerol-3-phosphate + Myristic acid | cytosol | 3.1.1.5 | peg.2066 or peg.2236 | -
rxn08546: glycerol-3-phosphate acyltransferase (C12:0) | Glycerol-3-phosphate + Dodecanoyl-ACP => ACP + 1-dodecanoyl-sn-glycerol 3-phosphate | cytosol | 2.3.1.15 | peg.1361 and peg.2429 | -
rxn05458: hexadecanoyl-ACP:[acyl-carrier-protein] transferase | CoA + hexadecanoyl-acp <=> Palmitoyl-CoA + ACP | cytosol | 2.3.1.2 | peg.1664 | -
rxn10202: palmitoyl-glycerol-3-phosphate O-acyltransferase | Glycerol-3-phosphate + Palmitoyl-CoA => CoA + 1-hexadecanoyl-sn-glycerol 3-phosphate | cytosol | 2.3.1.15 | peg.1361 and peg.2429 | -
rxn05453: 13-methyl-tetra-decanoyl-ACP:[acyl-carrier-protein] transferase | CoA + 13-methyl-tetra-decanoyl-ACP <=> fa3coa + ACP | cytosol | 2.3.1.0 | peg.1664 | -
rxn10208: isopentadecanoyl-glycerol-3-phosphate O-acyltransferase | Glycerol-3-phosphate + fa3coa => CoA + 1-isopentadecanoyl-sn-glycerol 3-phosphate | cytosol | 2.3.1.15 | peg.1361 and peg.2429 | -
rxn05452: 14-methyl-hexa-decanoyl-ACP:[acyl-carrier-protein] transferase | CoA + 14-methyl-hexa-decanoyl-ACP <=> fa12coa + ACP | cytosol | 2.3.1.0 | peg.1664 | -
rxn10206: anteisoheptadecanoyl-glycerol-3-phosphate O-acyltransferase | Glycerol-3-phosphate + fa12coa => CoA + 1-anteisoheptadecanoyl-sn-glycerol 3-phosphate | cytosol | 2.3.1.15 | peg.1361 and peg.2429 | -
rxn05451: 12-methyl-tetra-decanoyl-ACP:[acyl-carrier-protein] transferase | CoA + 12-methyl-tetra-decanoyl-ACP <=> fa4coa + ACP | cytosol | 2.3.1.0 | peg.1664 | -
rxn10209: anteisopentadecanoyl-glycerol-3-phosphate O-acyltransferase | Glycerol-3-phosphate + fa4coa => CoA + 1-anteisopentadecanoyl-sn-glycerol 3-phosphate | cytosol | 2.3.1.15 | peg.1361 and peg.2429 | -
rxn05454: 15-methyl-hexa-decanoyl-ACP:[acyl-carrier-protein] transferase | CoA + 15-methyl-hexa-decanoyl-ACP <=> fa11coa + ACP | cytosol | 2.3.1.0 | peg.1664 | -
rxn10205: isoheptadecanoyl-glycerol-3-phosphate O-acyltransferase | Glycerol-3-phosphate + fa11coa => CoA + 1-isoheptadecanoyl-sn-glycerol 3-phosphate | cytosol | 2.3.1.15 | peg.1361 and peg.2429 | -
rxn05459: stearyl-ACP:[acyl-carrier-protein] transferase | CoA + Octodecanoyl-ACP <=> strcoa + ACP | cytosol | 2.3.1.3 | peg.1664 | -
rxn10204: stearoyl-glycerol-3-phosphate O-acyltransferase | Glycerol-3-phosphate + strcoa => CoA + 1-octadecanoyl-sn-glycerol 3-phosphate | cytosol | 2.3.1.15 | peg.1361 and peg.2429 | -
rxn10368: Lysophospholipase L1 (2-acylglycerophosphotidate, n-C18:0) (periplasm) | H2O + 1-octadecanoyl-sn-glycerol 3-phosphate <=> H+ + Glycerol-3-phosphate + ocdca_C18H35O2 | cytosol | 3.1.1.5 | peg.2066 or peg.2236 | -
rxn09112: Phosphatidylglycerol synthase (n-C16:1) | Glycerol-3-phosphate + CDP-1,2-dihexadec-9-enoylglycerol <=> CMP + Phosphatidylglycerophosphate dihexadec-9-enoyl | cytosol | 2.7.8.5 | peg.2882 | -
rxn08800: Lysophospholipase L1 (2-acylglycerophosphotidate, n-C16:1) (periplasm) | H2O + 1-hexadec-9-enoyl-sn-glycerol 3-phosphate <=> H+ + Glycerol-3-phosphate + hexadecenoate | cytosol | 3.1.1.5 | peg.2066 or peg.2236 | -
rxn08823: Lysophospholipase L2 (2-acylglycerophosphotidate, n-C18:1) | H2O + 2-octadec-11-enoyl-sn-glycerol 3-phosphate <=> H+ + Glycerol-3-phosphate + octadecenoate | cytosol | 3.1.1.5 | peg.2066 or peg.2236 | -
rxn08819: Lysophospholipase L2 (2-acylglycerophosphotidate, n-C14:1) | H2O + 2-tetradec-7-enoyl-sn-glycerol 3-phosphate <=> H+ + Glycerol-3-phosphate + tetradecenoate | cytosol | 3.1.1.5 | peg.2066 or peg.2236 | -
rxn09113: Phosphatidylglycerol synthase (n-C18:0) | Glycerol-3-phosphate + CDP-1,2-dioctadecanoylglycerol <=> CMP + Phosphatidylglycerophosphate dioctadecanoyl | cytosol | 2.7.8.5 | peg.2882 | -
rxn08551: glycerol-3-phosphate acyltransferase (C18:0) | Glycerol-3-phosphate + Octadecanoyl-ACP => ACP + 1-octadecanoyl-sn-glycerol 3-phosphate | cytosol | 2.3.1.15 | peg.1361 and peg.2429 | -
bio00040: Biomass | 40 H2O + 40 ATP + 3.68433e-06 NAD + 3.29153e-06 NADP + 3.19244e-06 CoA + 1.38581e-05 PPi + 3.11497e-06 FAD + 9.91473e-06 Pyridoxal phosphate + 6.11284e-06 S-Adenosyl-L-methionine + 7.0492e-06 AMP + 3.97235e-06 Heme + 4.43459e-05 Mn2+ + 5.53067e-06 GDP + 3.75235e-05 Zn2+ + 4.69043e-06 GTP + 7.97067e-06 GSH + 7.57461e-06 CMP + 2.54065e-05 Sulfate + 5.0813e-06 CTP + 5.76602e-06 TPP + 3.87147e-05 Cu2+ + 6.09756e-05 Ca2+ + 5.5057e-06 Tetrahydrofolate + 6.08236e-06 CDP + 6.96864e-05 Cl- + 2.71003e-05 Putrescine + 6.73764e-06 GMP + 4.13394e-05 Co2+ + 5.1784e-06 10-Formyltetrahydrofolate + 6.25391e-05 K+ + 6.48677e-06 Riboflavin + 0.000101626 Mg + 1.64799e-05 Spermidine + 5.33703e-06 5-Methyltetrahydrofolate + 2.68615e-06 Siroheme + 6.76407e-05 Bactoprenyl diphosphate + 4.3554e-05 Fe2+ + 4.3554e-05 fe3 + 0.025 DNA + 0.05 mRNA + 0.5 Protein + 6.832e-06 ACP + 1.49844e-05 core oligosaccharide lipid A + 3.35954e-06 Ubiquinone-8 + 3.15338e-05 Peptidoglycan polymer (n subunits) => 40 ADP + 40 Phosphate + 40 H+ + Biomass + 6.832e-06 apo-ACP + 3.15338e-05 Peptidoglycan polymer (n-1 subunits) | cytosol | - | BOF | -
rxn06022: [Acyl-carrier-protein] 4'-pantetheine-phosphohydrolase | H2O + ACP <=> Phosphopantetheine + apo-ACP | cytosol | 3.1.4.14 | GAP FILLING | -
rxn10199: Peptidoglycan subunit synthesis | Undecaprenyl-diphospho-N-acetylmuramoyl--N-acetylglucosamine-L-ala-D-glu-meso-2-6-diaminopimeloyl-D-ala-D-ala + Peptidoglycan polymer (n-1 subunits) <=> Bactoprenyl diphosphate + Peptidoglycan polymer (n subunits) | cytosol | - | peg.1507 or peg.1862 or peg.251 or peg.3251 or peg.3544 | -
rxn08801: Lysophospholipase L1 (2-acylglycerophosphotidate, n-C18:0) (periplasm) | H2O + 1-octadecanoyl-sn-glycerol 3-phosphate <=> H+ + Glycerol-3-phosphate + ocdca | cytosol | 3.1.1.5 | peg.2066 or peg.2236 | -
rxn08547: glycerol-3-phosphate acyltransferase (C14:0) | Glycerol-3-phosphate + Myristoyl-ACP => ACP + 1-tetradecanoyl-sn-glycerol 3-phosphate | cytosol | 2.3.1.15 | peg.1361 and peg.2429 | -
rxn08669: Glycerophosphodiester phosphodiesterase (Glycerophosphoglycerol) | H2O + Glycerophosphoglycerol <=> Glycerol-3-phosphate + Glycerol | cytosol | 3.1.4.46 | peg.2140 or peg.3146 or peg.3246 | -
rxn08818: Lysophospholipase L2 (2-acylglycerophosphotidate, n-C14:0) | H2O + 2-tetradecanoyl-sn-glycerol 3-phosphate <=> H+ + Glycerol-3-phosphate + Myristic acid | cytosol | 3.1.1.5 | peg.2066 or peg.2236 | -
rxn10259: isoheptadecanoyl-CDPdiacylglycerol:sn-glycerol-3-phosphate 3-phosphatidyltransferase | Glycerol-3-phosphate + CDP-1,2-diisoheptadecanoylglycerol <=> CMP + Diisoheptadecanoylphosphatidylglycerophosphate | cytosol | 2.7.8.5 | peg.2882 | -
rxn10263: anteisopentadecanoyl-CDPdiacylglycerol:sn-glycerol-3-phosphate 3-phosphatidyltransferase | Glycerol-3-phosphate + CDP-1,2-dianteisopentadecanoylglycerol <=> CMP + Dianteisopentadecanoylphosphatidylglycerophosphate | cytosol | 2.7.8.5 | peg.2882 | -
rxn09114: Phosphatidylglycerol synthase (n-C18:1) | Glycerol-3-phosphate + CDP-1,2-dioctadec-11-enoylglycerol <=> CMP + Phosphatidylglycerophosphate dioctadec-11-enoyl | cytosol | 2.7.8.5 | peg.2882 | -
rxn09109: Phosphatidylglycerol synthase (n-C14:0) | Glycerol-3-phosphate + CDP-1,2-ditetradecanoylglycerol <=> CMP + Phosphatidylglycerophosphate ditetradecanoyl | cytosol | 2.7.8.5 | peg.2882 | -
rxn08817: Lysophospholipase L2 (2-acylglycerophosphotidate, n-C12:0) | H2O + 2-dodecanoyl-sn-glycerol 3-phosphate <=> H+ + Glycerol-3-phosphate + ddca | cytosol | 3.1.1.5 | peg.2066 or peg.2236 | -
rxn10264: isohexadecanoyl-CDPdiacylglycerol:sn-glycerol-3-phosphate 3-phosphatidyltransferase | Glycerol-3-phosphate + CDP-1,2-diisohexadecanoylglycerol <=> CMP + Diisohexadecanoylphosphatidylglycerophosphate | cytosol | 2.7.8.5 | peg.2882 | -
rxn09108: Phosphatidylglycerol synthase (n-C12:0) | Glycerol-3-phosphate + CDP-1,2-didodecanoylglycerol <=> CMP + Phosphatidylglycerophosphate didodecanoyl | cytosol | 2.7.8.5 | peg.2882 | -
rxn10261: isotetradecanoyl-CDPdiacylglycerol:sn-glycerol-3-phosphate 3-phosphatidyltransferase | Glycerol-3-phosphate + CDP-1,2-diisotetradecanoylglycerol <=> CMP + Diisotetradecanoylphosphatidylglycerophosphate | cytosol | 2.7.8.5 | peg.2882 | -
rxn08798: Lysophospholipase L1 (2-acylglycerophosphotidate, n-C14:1) (periplasm) | H2O + 1-tetradec-7-enoyl-sn-glycerol 3-phosphate <=> H+ + Glycerol-3-phosphate + tetradecenoate | cytosol | 3.1.1.5 | peg.2066 or peg.2236 | -
rxn08550: glycerol-3-phosphate acyltransferase (C16:1) | Glycerol-3-phosphate + Hexadecenoyl-ACP => ACP + 1-hexadec-9-enoyl-sn-glycerol 3-phosphate | cytosol | 2.3.1.15 | peg.1361 and peg.2429 | -
rxn08821: Lysophospholipase L2 (2-acylglycerophosphotidate, n-C16:1) | H2O + 2-hexadec-9-enoyl-sn-glycerol 3-phosphate <=> H+ + Glycerol-3-phosphate + hexadecenoate | cytosol | 3.1.1.5 | peg.2066 or peg.2236 | -
rxn10262: isopentadecanoyl-CDPdiacylglycerol:sn-glycerol-3-phosphate 3-phosphatidyltransferase | Glycerol-3-phosphate + CDP-1,2-diisopentadecanoylglycerol <=> CMP + Diisopentadecanoylphosphatidylglycerophosphate | cytosol | 2.7.8.5 | peg.2882 | -
rxn08796: Lysophospholipase L1 (2-acylglycerophosphotidate, n-C12:0) (periplasm) | H2O + 1-dodecanoyl-sn-glycerol 3-phosphate <=> H+ + Glycerol-3-phosphate + ddca | cytosol | 3.1.1.5 | peg.2066 or peg.2236 | -
rxn10260: anteisoheptadecanoyl-CDPdiacylglycerol:sn-glycerol-3-phosphate 3-phosphatidyltransferase | Glycerol-3-phosphate + CDP-1,2-dianteisoheptadecanoylglycerol <=> CMP + Dianteisoheptadecanoylphosphatidylglycerophosphate | cytosol | 2.7.8.5 | peg.2882 | -
rxn08802: Lysophospholipase L1 (2-acylglycerophosphotidate, n-C18:1) (periplasm) | H2O + 1-octadec-11-enoyl-sn-glycerol 3-phosphate <=> H+ + Glycerol-3-phosphate + octadecenoate | cytosol | 3.1.1.5 | peg.2066 or peg.2236 | -
rxn09110: Phosphatidylglycerol synthase (n-C14:1) | Glycerol-3-phosphate + CDP-1,2-ditetradec-7-enoylglycerol <=> CMP + Phosphatidylglycerophosphate ditetradec-7-enoyl | cytosol | 2.7.8.5 | peg.2882 | -
rxn08552: glycerol-3-phosphate acyltransferase (C18:1) | Glycerol-3-phosphate + Octadecenoyl-ACP => ACP + 1-octadec-11-enoyl-sn-glycerol 3-phosphate | cytosol | 2.3.1.15 | peg.1361 and peg.2429 | -
rxn08822: Lysophospholipase L2 (2-acylglycerophosphotidate, n-C18:0) | H2O + 2-octadecanoyl-sn-glycerol 3-phosphate <=> H+ + Glycerol-3-phosphate + ocdca | cytosol | 3.1.1.5 | peg.2066 or peg.2236 | -
rxn08549: glycerol-3-phosphate acyltransferase (C16:0) | Glycerol-3-phosphate + Palmitoyl-ACP => ACP + 1-hexadecanoyl-sn-glycerol 3-phosphate | cytosol | 2.3.1.15 | peg.1361 and peg.2429 | -
rxn09111: Phosphatidylglycerol synthase (n-C16:0) | Glycerol-3-phosphate + CDP-1,2-dihexadecanoylglycerol <=> CMP + Phosphatidylglycerophosphate dihexadecanoyl | cytosol | 2.7.8.5 | peg.2882 | -
rxn10371: Lysophospholipase L2 (2-acylglycerophosphotidate, n-C18:0) | H2O + 2-octadecanoyl-sn-glycerol 3-phosphate <=> H+ + Glycerol-3-phosphate + ocdca_C18H35O2 | cytosol | 3.1.1.5 | peg.2066 or peg.2236 | -
rxn08820: Lysophospholipase L2 (2-acylglycerophosphotidate, n-C16:0) | H2O + 2-hexadecanoyl-sn-glycerol 3-phosphate <=> H+ + Glycerol-3-phosphate + Palmitate | cytosol | 3.1.1.5 | peg.2066 or peg.2236 | -
rxn08813: Lysophospholipase L1 (2-acylglycerophosphoglycerol, n-C16:0) (periplasm) | H2O + 1-Acyl-sn-glycero-3-phosphoglycerol hexadecanoyl <=> H+ + Palmitate + Glycerophosphoglycerol | cytosol | 3.1.1.5 | peg.2066 or peg.2236 | -
rxn08848: Lysophospholipase L2 (2-acylglycerophosphoglycerol, n-C16:0) | H2O + 2-Acyl-sn-glycero-3-phosphoglycerol hexadecanoyl <=> H+ + Palmitate + Glycerophosphoglycerol | cytosol | 3.1.1.5 | peg.2066 or peg.2236 | -
rxn08851: Lysophospholipase L2 (2-acylglycerophosphoglycerol, n-C18:1) | H2O + 2-Acyl-sn-glycero-3-phosphoglycerol octadec-11-enoyl <=> H+ + Glycerophosphoglycerol + octadecenoate | cytosol | 3.1.1.5 | peg.2066 or peg.2236 | -
rxn08811: Lysophospholipase L1 (2-acylglycerophosphoglycerol, n-C14:0) (periplasm) | H2O + 1-Acyl-sn-glycero-3-phosphoglycerol tetradecanoyl <=> H+ + Glycerophosphoglycerol + Myristic acid | cytosol | 3.1.1.5 | peg.2066 or peg.2236 | -
rxn10373: Lysophospholipase L2 (2-acylglycerophosphoglycerol, n-C18:0) | H2O + 2-Acyl-sn-glycero-3-phosphoglycerol octadecanoyl <=> H+ + Glycerophosphoglycerol + ocdca_C18H35O2 | cytosol | 3.1.1.5 | peg.2066 or peg.2236 | -
rxn10370: Lysophospholipase L1 (2-acylglycerophosphoglycerol, n-C18:0) (periplasm) | H2O + 1-Acyl-sn-glycero-3-phosphoglycerol octadecanoyl <=> H+ + Glycerophosphoglycerol + ocdca_C18H35O2 | cytosol | 3.1.1.5 | peg.2066 or peg.2236 | -
rxn08810: Lysophospholipase L1 (2-acylglycerophosphoglycerol, n-C12:0) (periplasm) | H2O + 1-Acyl-sn-glycero-3-phosphoglycerol dodecanoyl <=> H+ + ddca + Glycerophosphoglycerol | cytosol | 3.1.1.5 | peg.2066 or peg.2236 | -
rxn08838: Lysophospholipase L2 (2-acylglycerophosphoethanolamine, n-C12:0) | H2O + 2-Acyl-sn-glycero-3-phosphoethanolamine dodecanoyl <=> H+ + Glycerophosphoethanolamine + ddca | cytosol | 3.1.1.5 | peg.2066 or peg.2236 | -
rxn08807: Lysophospholipase L1 (2-acylglycerophosphoethanolamine, n-C16:1) (periplasm) | H2O + 1-Acyl-sn-glycero-3-phosphoethanolamine hexadec-9-enoyl <=> H+ + Glycerophosphoethanolamine + hexadecenoate | cytosol | 3.1.1.5 | peg.2066 or peg.2236 | -
rxn08809: Lysophospholipase L1 (2-acylglycerophosphoethanolamine, n-C18:1) (periplasm) | H2O + L-2-Lysophosphatidylethanolamine <=> H+ + Glycerophosphoethanolamine + octadecenoate | cytosol | 3.1.1.5 | peg.2066 or peg.2236 | -
rxn08844: Lysophospholipase L2 (2-acylglycerophosphoethanolamine, n-C18:1) | H2O + 2-Acyl-sn-glycero-3-phosphoethanolamine octadec-11-enoyl <=> H+ + Glycerophosphoethanolamine + octadecenoate | cytosol | 3.1.1.5 | peg.2066 or peg.2236 | -
rxn08804: Lysophospholipase L1 (2-acylglycerophosphoethanolamine, n-C14:0) (periplasm) | H2O + 1-Acyl-sn-glycero-3-phosphoethanolamine tetradecanoyl <=> H+ + Glycerophosphoethanolamine + Myristic acid | cytosol | 3.1.1.5 | peg.2066 or peg.2236 | -
rxn08839: Lysophospholipase L2 (2-acylglycerophosphoethanolamine, n-C14:0) | H2O + 2-Acyl-sn-glycero-3-phosphoethanolamine tetradecanoyl <=> H+ + Glycerophosphoethanolamine + Myristic acid | cytosol | 3.1.1.5 | peg.2066 or peg.2236 | -
rxn08843: Lysophospholipase L2 (2-acylglycerophosphoethanolamine, n-C18:0) | H2O + 2-Acyl-sn-glycero-3-phosphoethanolamine (n-C18:0) <=> H+ + Glycerophosphoethanolamine + ocdca | cytosol | 3.1.1.5 | peg.2066 or peg.2236 | -
rxn08805: Lysophospholipase L1 (2-acylglycerophosphoethanolamine, n-C14:1) (periplasm) | H2O + 1-Acyl-sn-glycero-3-phosphoethanolamine tetradec-7-enoyl <=> H+ + Glycerophosphoethanolamine + tetradecenoate | cytosol | 3.1.1.5 | peg.2066 or peg.2236 | -
rxn08803: Lysophospholipase L1 (2-acylglycerophosphoethanolamine, n-C12:0) (periplasm) | H2O + 1-Acyl-sn-glycero-3-phosphoethanolamine dodecanoyl <=> H+ + Glycerophosphoethanolamine + ddca | cytosol | 3.1.1.5 | peg.2066 or peg.2236 | -
rxn08840: Lysophospholipase L2 (2-acylglycerophosphoethanolamine, n-C14:1) | H2O + 2-Acyl-sn-glycero-3-phosphoethanolamine tetradec-7-enoyl <=> H+ + Glycerophosphoethanolamine + tetradecenoate | cytosol | 3.1.1.5 | peg.2066 or peg.2236 | -
rxn08847: Lysophospholipase L2 (2-acylglycerophosphoglycerol, n-C14:1) | H2O + 2-Acyl-sn-glycero-3-phosphoglycerol tetradec-7-enoyl <=> H+ + Glycerophosphoglycerol + tetradecenoate | cytosol | 3.1.1.5 | peg.2066 or peg.2236 | -
rxn08815: Lysophospholipase L1 (2-acylglycerophosphoglycerol, n-C18:0) (periplasm) | H2O + 1-Acyl-sn-glycero-3-phosphoglycerol octadecanoyl <=> H+ + ocdca + Glycerophosphoglycerol | cytosol | 3.1.1.5 | peg.2066 or peg.2236 | -
rxn10161: Octadecanoate transport via proton symport | H+ [extracellular] + ocdca [extracellular] <=> H+ [cytosol] + ocdca [cytosol] | several | - | peg.2077 | -
rxn09449: fatty-acid--CoA ligase (octadecanoate) | ATP + CoA + H+ + ocdca => PPi + AMP + strcoa | cytosol | 6.2.1.3 | peg.1161 or peg.1314 or peg.1789 or peg.3162 or peg.962 | -
rxn08850: Lysophospholipase L2 (2-acylglycerophosphoglycerol, n-C18:0) | H2O + 2-Acyl-sn-glycero-3-phosphoglycerol octadecanoyl <=> H+ + ocdca + Glycerophosphoglycerol | cytosol | 3.1.1.5 | peg.2066 or peg.2236 | -
rxn08814: Lysophospholipase L1 (2-acylglycerophosphoglycerol, n-C16:1) (periplasm) | H2O + 1-Acyl-sn-glycero-3-phosphoglycerol hexadec-9-enoyl <=> H+ + Glycerophosphoglycerol + hexadecenoate | cytosol | 3.1.1.5 | peg.2066 or peg.2236 | -
rxn08816: Lysophospholipase L1 (2-acylglycerophosphoglycerol, n-C18:1) (periplasm) | H2O + 1-Acyl-sn-glycero-3-phosphoglycerol octadec-11-enoyl <=> H+ + Glycerophosphoglycerol + octadecenoate | cytosol | 3.1.1.5 | peg.2066 or peg.2236 | -
rxn08846: Lysophospholipase L2 (2-acylglycerophosphoglycerol, n-C14:0) | H2O + 2-Acyl-sn-glycero-3-phosphoglycerol tetradecanoyl <=> H+ + Glycerophosphoglycerol + Myristic acid | cytosol | 3.1.1.5 | peg.2066 or peg.2236 | -
rxn08845: Lysophospholipase L2 (2-acylglycerophosphoglycerol, n-C12:0) | H2O + 2-Acyl-sn-glycero-3-phosphoglycerol dodecanoyl <=> H+ + ddca + Glycerophosphoglycerol | cytosol | 3.1.1.5 | peg.2066 or peg.2236 | -
rxn08849: Lysophospholipase L2 (2-acylglycerophosphoglycerol, n-C16:1) | H2O + 2-Acyl-sn-glycero-3-phosphoglycerol hexadec-9-enoyl <=> H+ + Glycerophosphoglycerol + hexadecenoate | cytosol | 3.1.1.5 | peg.2066 or peg.2236 | -
rxn08812: Lysophospholipase L1 (2-acylglycerophosphoglycerol, n-C14:1) (periplasm) | H2O + 1-Acyl-sn-glycero-3-phosphoglycerol tetradec-7-enoyl <=> H+ + Glycerophosphoglycerol + tetradecenoate | cytosol | 3.1.1.5 | peg.2066 or peg.2236 | -
rxn09450: fatty-acid--CoA ligase (hexadecenoate), peroxisomal | ATP + CoA + H+ + hexadecenoate => PPi + AMP + Hexadecenoyl-CoA | cytosol | 6.2.1.3 | peg.1161 or peg.1314 or peg.1789 or peg.3162 or peg.962 | -
rxn10163: Tetradecanoate transport via proton symport | H+ [extracellular] + Myristic acid [extracellular] <=> H+ [cytosol] + Myristic acid [cytosol] | several | - | peg.2077 | -
rxn05736: fatty-acid--CoA ligase (tetradecanoate) | ATP + CoA + H+ + Myristic acid => PPi + AMP + Myristoyl-CoA | cytosol | 6.2.1.3 | peg.1161 or peg.1314 or peg.1789 or peg.3162 or peg.962 | -
rxn09448: fatty-acid--CoA ligase (octadecenoate) | ATP + CoA + H+ + octadecenoate => PPi + AMP + Octadecenoyl-CoA | cytosol | 6.2.1.3 | peg.1161 or peg.1314 or peg.1789 or peg.3162 or peg.962 | -
rxn05385: 5-methyl-3-oxo-hexanoyl-ACP:NADP+ oxidoreductase | NADPH + H+ + 5-methyl-3-oxo-hexanoyl-ACP <=> NADP + 5-methyl-3-hydroxy-hexanoyl-ACP | cytosol | 1.1.1.0 | peg.1665 | -
rxn05386: 5-methyl-3-hydroxy-hexanoyl-ACP hydro-lyase | 5-methyl-3-hydroxy-hexanoyl-ACP <=> H2O + 5-methyl-trans-hex-2-enoyl-ACP | cytosol | 4.2.1.0 | peg.1899 | -
rxn05439: 5-methyl-trans-hex-2-enoyl-ACP:NAD+ oxidoreductase (A-specific) | NADH + H+ + 5-methyl-trans-hex-2-enoyl-ACP => NAD + 5-methyl-hexanoyl-ACP | cytosol | 1.3.1.0 | peg.3691 | -
rxn05388: 5-methyl-hexanoyl-ACP:malonyl-[acyl-carrier-protein] C-acyltransferase (decarboxylating) | H+ + Malonyl-acyl-carrierprotein- + 5-methyl-hexanoyl-ACP => CO2 + ACP + 7-methyl-3-oxo-octanoyl-ACP | cytosol | 2.3.1.0 | peg.1362 and peg.1668 | -
rxn05389: 7-methyl-3-oxo-octanoyl-ACP:NADP+ oxidoreductase | NADPH + H+ + 7-methyl-3-oxo-octanoyl-ACP <=> NADP + 7-methyl-3-hydroxy-octanoyl-ACP | cytosol | 1.1.1.0 | peg.1665 | -
rxn05390: 7-methyl-3-hydroxy-octanoyl-ACP hydro-lyase | 7-methyl-3-hydroxy-octanoyl-ACP <=> H2O + 7-methyl-trans-oct-2-enoyl-ACP | cytosol | 4.2.1.0 | peg.1899 | -
rxn05440: 7-methyl-trans-oct-2-enoyl-ACP:NAD+ oxidoreductase (A-specific) | NADH + H+ + 7-methyl-trans-oct-2-enoyl-ACP => NAD + 7-methyl-octanoyl-ACP | cytosol | 1.3.1.0 | peg.3691 | -
rxn05392: 7-methyl-octanoyl-ACP:malonyl-[acyl-carrier-protein] C-acyltransferase (decarboxylating) | H+ + Malonyl-acyl-carrierprotein- + 7-methyl-octanoyl-ACP => CO2 + ACP + 9-methyl-3-oxo-decanoyl-ACP | cytosol | 2.3.1.0 | peg.1362 and peg.1668 | -
rxn05393: 9-methyl-3-oxo-decanoyl-ACP:NADP+ oxidoreductase | NADPH + H+ + 9-methyl-3-oxo-decanoyl-ACP <=> NADP + 9-methyl-3-hydroxy-decanoyl-ACP | cytosol | 1.1.1.0 | peg.1665 | -
rxn05394: 9-methyl-3-hydroxy-decanoyl-ACP hydro-lyase | 9-methyl-3-hydroxy-decanoyl-ACP <=> H2O + 9-methyl-trans-dec-2-enoyl-ACP | cytosol | 4.2.1.0 | peg.1899 | -
rxn05441: 9-methyl-trans-dec-2-enoyl-ACP:NAD+ oxidoreductase (A-specific) | NADH + H+ + 9-methyl-trans-dec-2-enoyl-ACP => NAD + 9-methyl-decanoyl-ACP | cytosol | 1.3.1.0 | peg.3691 | -
rxn05396: 9-methyl-decanoyl-ACP:malonyl-[acyl-carrier-protein] C-acyltransferase (decarboxylating) | H+ + Malonyl-acyl-carrierprotein- + 9-methyl-decanoyl-ACP => CO2 + ACP + 11-methyl-3-oxo-dodecanoyl-ACP | cytosol | 2.3.1.0 | peg.1362 and peg.1668 | -
rxn05397: 11-methyl-3-oxo-dodecanoyl-ACP:NADP+ oxidoreductase | NADPH + H+ + 11-methyl-3-oxo-dodecanoyl-ACP <=> NADP + 11-methyl-3-hydroxy-dodecanoyl-ACP | cytosol | 1.1.1.0 | peg.1665 | -
rxn05398: 11-methyl-3-hydroxy-dodecanoyl-ACP hydro-lyase | 11-methyl-3-hydroxy-dodecanoyl-ACP <=> H2O + 11-methyl-trans-dodec-2-enoyl-ACP | cytosol | 4.2.1.0 | peg.1899 | -
rxn05442: 11-methyl-trans-dodec-2-enoyl-ACP:NAD+ oxidoreductase (A-specific) | NADH + H+ + 11-methyl-trans-dodec-2-enoyl-ACP => NAD + 11-methyl-dodecanoyl-ACP | cytosol | 1.3.1.0 | peg.3691 | -
rxn05400: 11-methyl-dodecanoyl-ACP:malonyl-[acyl-carrier-protein] C-acyltransferase (decarboxylating) | H+ + Malonyl-acyl-carrierprotein- + 11-methyl-dodecanoyl-ACP => CO2 + ACP + 13-methyl-3-oxo-tetra-decanoyl-ACP | cytosol | 2.3.1.0 | peg.1362 and peg.1668 | -
rxn05401: 13-methyl-3-oxo-tetra-decanoyl-ACP:NADP+ oxidoreductase | NADPH + H+ + 13-methyl-3-oxo-tetra-decanoyl-ACP <=> NADP + 13-methyl-3-hydroxy-tetra-decanoyl-ACP | cytosol | 1.1.1.0 | peg.1665 | -
rxn05402: 13-methyl-3-hydroxy-tetra-decanoyl-ACP hydro-lyase | 13-methyl-3-hydroxy-tetra-decanoyl-ACP <=> H2O + 13-methyl-trans-tetra-dec-2-enoyl-ACP | cytosol | 4.2.1.0 | peg.1899 | -
rxn05443: 13-methyl-trans-tetra-dec-2-enoyl-ACP:NAD+ oxidoreductase (A-specific) | NADH + H+ + 13-methyl-trans-tetra-dec-2-enoyl-ACP => NAD + 13-methyl-tetra-decanoyl-ACP | cytosol | 1.3.1.0 | peg.3691 | -
rxn05404: 13-methyl-tetra-decanoyl-ACP:malonyl-[acyl-carrier-protein] C-acyltransferase (decarboxylating) | H+ + Malonyl-acyl-carrierprotein- + 13-methyl-tetra-decanoyl-ACP => CO2 + ACP + 15-methyl-3-oxo-hexa-decanoyl-ACP | cytosol | 2.3.1.0 | peg.1362 and peg.1668 | -
rxn05405: 15-methyl-3-oxo-hexa-decanoyl-ACP:NADP+ oxidoreductase | NADPH + H+ + 15-methyl-3-oxo-hexa-decanoyl-ACP <=> NADP + 15-methyl-3-hydroxy-hexa-decanoyl-ACP | cytosol | 1.1.1.0 | peg.1665 | -
rxn05406: 15-methyl-3-hydroxy-hexa-decanoyl-ACP hydro-lyase | 15-methyl-3-hydroxy-hexa-decanoyl-ACP <=> H2O + 15-methyl-trans-hexa-dec-2-enoyl-ACP | cytosol | 4.2.1.0 | peg.1899 | -
rxn05444: 15-methyl-trans-hexa-dec-2-enoyl-ACP:NAD+ oxidoreductase (A-specific) | NADH + H+ + 15-methyl-trans-hexa-dec-2-enoyl-ACP => NAD + 15-methyl-hexa-decanoyl-ACP | cytosol | 1.3.1.0 | peg.3691 | -
rxn05360: 4-methyl-3-oxo-hexanoyl-ACP:NADP+ oxidoreductase | NADPH + H+ + 4-methyl-3-oxo-hexanoyl-ACP <=> NADP + 4-methyl-3-hydroxy-hexanoyl-ACP | cytosol | 1.1.1.0 | peg.1665 | -
rxn05361: 4-methyl-3-hydroxy-hexanoyl-ACP hydro-lyase | 4-methyl-3-hydroxy-hexanoyl-ACP <=> H2O + 4-methyl-trans-hex-2-enoyl-ACP | cytosol | 4.2.1.0 | peg.1899 | -
rxn05433: 4-methyl-trans-hex-2-enoyl-ACP:NAD+ oxidoreductase (A-specific) | NADH + H+ + 4-methyl-trans-hex-2-enoyl-ACP => NAD + 4-methyl-hexanoyl-ACP | cytosol | 1.3.1.0 | peg.3691 | -